A. niger genome-scale model (opencobra/cobratoolbox): Folate one-carbon pool
Organism: an organism or community that the file does not name
8 reactions.

reaction | equation | compartment | EC | gene rule | PMID
97: Formate-dihydrofolate ligase (10-Formyltetrahydrofolate synthetase, FTHFS) (Trifunctional) | ATP + Formate + Tetrahydrofolate -> ADP + 10-Formyltetrahydrofolate + Orthophosphate | mitochondria | 6.3.4.3 | - | -
98: Methenyltetrahydrofolate cyclohydrolase (Trifunctional) | 10-Formyltetrahydrofolate <-> H2O + 5,10-Methenyltetrahydrofolate | mitochondria | 3.5.4.9 | - | -
99: Methylenetetrahydrofolate dehydrogenase (NADP+) (Trifunctional) | Proton + 5,10-Methenyltetrahydrofolate + NADPH <-> 5,10-Methylenetetrahydrofolate + NADP(+) | mitochondria | 1.5.1.5 | - | -
100: Methylenetetrahydrofolate reductase (NADPH) | Proton + 5,10-Methylenetetrahydrofolate + NADPH -> 5-Methyltetrahydrofolate + NADP(+) | mitochondria | 1.5.1.20 | - | -
101: Methylenetetrahydrofolate dehydrogenase (NAD+) | 5,10-Methylenetetrahydrofolate + NAD(+) -> 5,10-Methenyltetrahydrofolate + NADH | cytoplasm | 1.5.1.15 | - | -
102: Methenyltetrahydrofolate cyclohydrolase | H2O + 5,10-Methenyltetrahydrofolate <-> 10-Formyltetrahydrofolate | cytoplasm | 3.5.4.9 | - | -
103: 5-formyltetrahydrofolate deformylase | 10-Formyltetrahydrofolate + H2O -> Formate + Tetrahydrofolate | cytoplasm | 3.5.1.10 | - | -
104: Methylenetetrahydrofolate reductase (NADPH) | 5,10-Methylenetetrahydrofolate + NADPH -> 5-Methyltetrahydrofolate + NADP(+) | cytoplasm | 1.5.1.20 | - | -